2702.336 (emmamglass/bacterialvaginosis_interactions): One carbon pool by folate
Organism: Gardnerella vaginalis
14 reactions and 9 genes.
The model file names no subsystems; reactions are grouped by the subsystem or pathway that their identifiers have in BiGG, VMH, KEGG or MetaCyc, so a group may be only a fragment of its pathway.
Gene identifiers with a prefix, such as lpil:LIP_0154, appear to be sequence matches in KEGG and can belong to other species.

1. 5-Formyltetrahydrofolate Cyclo-Ligase (rxn32228_c), EC 6.3.3.2
   5-Formyltetrahydrofolate + ATP => 5-10-Methenyltetrahydrofolate + ADP + Phosphate  (cytosol)
   Genes: lpil:LIP_0154

2. N2-Formyl-N1-(5-phospho-D-ribosyl)glycinamide formyltransferase (rxn35343_c), EC 2.1.2.2
   Tetrahydrofolate + N-Formyl-GAR + 2 H+ <=> GAR + H2O + 5-10-Methenyltetrahydrofolate  (cytosol)
   Genes: gva:HMPREF0424_1029

3. Methenyltetrahydrofolate Cyclohydrolase (rxn35246_c), EC 3.5.4.9
   H+ + 10-Formyltetrahydrofolate <=> H2O + 5-10-Methenyltetrahydrofolate  (cytosol)
   Genes: gva:HMPREF0424_0600

4. Methylenetetrahydrofolate Dehydrogenase (Nadp+) (rxn32777_c), EC 1.5.1.5
   NADPH + 5-10-Methenyltetrahydrofolate <=> NADP + 5-10-Methylenetetrahydrofolate  (cytosol)
   Genes: gva:HMPREF0424_0600

5. 5-Methyltetrahydrofolate:Nad+ Oxidoreductase (rxn35346_c), EC 1.5.1.20
   NADH + H+ + 5-10-Methylenetetrahydrofolate <=> NAD + 5-Methyltetrahydrofolate  (cytosol)
   Genes: gva:HMPREF0424_0933

6. 5,10-methylenetetrahydrofolate reductase (FADH)-(NADP) (rxn31870_c), EC 1.5.1.20
   NADPH + H+ + 5-10-Methylenetetrahydrofolate <=> NADP + 5-Methyltetrahydrofolate  (cytosol)
   Genes: gva:HMPREF0424_0933

7. 10-Formyltetrahydrofolate:L-methionyl-tRNA N-formyltransferase (rxn30128_c), EC 2.1.2.9
   L-Methionyl-tRNA + 10-Formyltetrahydrofolate <=> N-Formylmethionyl-tRNA + H+ + Tetrahydrofolate  (cytosol)
   Genes: thep:DYI95_004580 or gva:HMPREF0424_0899 or tmr:Tmar_0918

8. Formate--Tetrahydrofolate Ligase (rxn31923_c), EC 6.3.4.3
   ATP + Formate + Tetrahydrofolate <=> ADP + Phosphate + 10-Formyltetrahydrofolate  (cytosol)
   Genes: gva:HMPREF0424_1261

9. 5,6,7,8-Tetrahydrofolate:Nadp+ Oxidoreductase (rxn12649_c), EC 1.5.1.3
   Folate + 2 NADPH + 2 H+ <=> 2 NADP + Tetrahydrofolate  (cytosol)
   Genes: gva:HMPREF0424_0405

10. 5,6,7,8-tetrahydrofolate:NADP+ oxidoreductase (rxn30104_c), EC 1.5.1.3
   NADP + Tetrahydrofolate <=> NADPH + H+ + Dihydrofolate  (cytosol)
   Genes: gva:HMPREF0424_0405

11. Dihydrofolate:NAD+ oxidoreductase (rxn01601_c), EC 1.5.1.3
   NAD + Dihydrofolate <=> NADH + H+ + Folate  (cytosol)
   Genes: gva:HMPREF0424_0405

12. 5,6,7,8-Tetrahydrofolate:NAD+ oxidoreductase (rxn14120_c), EC 1.5.1.3
   2 NAD + Tetrahydrofolate <=> 2 NADH + 2 H+ + Folate  (cytosol)
   Genes: gva:HMPREF0424_0405

13. Dihydrofolate:NADP+ oxidoreductase (rxn01602_c), EC 1.5.1.3
   NADP + Dihydrofolate <=> NADPH + H+ + Folate  (cytosol)
   Genes: gva:HMPREF0424_0405

14. 5,6,7,8-Tetrahydrofolate:NAD+ oxidoreductase (rxn32434_c), EC 1.5.1.3
   NADH + H+ + Dihydrofolate <=> NAD + Tetrahydrofolate  (cytosol)
   Genes: gva:HMPREF0424_0405

Genes: lpil:LIP_0154, gva:HMPREF0424_1029, thep:DYI95_004580, gva:HMPREF0424_0899, tmr:Tmar_0918, gva:HMPREF0424_1261, gva:HMPREF0424_0405, gva:HMPREF0424_0933, gva:HMPREF0424_0600